AGORA2 Bartonella quintana Toulouse: Fatty acid synthesis
Organism: Bartonella quintana Toulouse
104 reactions and 9 genes.

reaction | equation | compartment | EC | gene rule | PMID
3OAS2M3: 2-methylpropionyl-ACPmalonyl-[acyl-carrier-protein] C-acyltransferase (decarboxylating) | 2-methylpropionyl-ACP,isobutyryl-ACP + proton + Malonyl-[acyl-carrier protein] => 4-methyl-3-oxo-pentanoyl-ACP + acyl carrier protein + Carbon dioxide | cytosol | 2.3.1.41 | 283165.6.peg.679 and (283165.6.peg.658 or 283165.6.peg.572) | -
3OAR4M5: 4-methyl-3-oxo-pentanoyl-ACPNADP+ oxidoreductase | 4-methyl-3-oxo-pentanoyl-ACP + proton + Nicotinamide adenine dinucleotide phosphate - reduced <=> 4-methyl-3-hydroxy-pentanoyl-ACP + Nicotinamide adenine dinucleotide phosphate | cytosol | 1.1.1.100 | 283165.6.peg.570 | -
3HAD4M5: 4-methyl-3-hydroxy-pentanoyl-ACP hydro-lyase | 4-methyl-3-hydroxy-pentanoyl-ACP => 4-methyl-trans-pent-2-enoyl-ACP + Water | cytosol | 4.2.1.59 | 283165.6.peg.839 | -
EAR4M5x: 4-methyl-trans-pent-2-enoyl-ACPNAD+ oxidoreductase (A-specific) | 4-methyl-trans-pent-2-enoyl-ACP + proton + Nicotinamide adenine dinucleotide - reduced => 4-methyl-pentanoyl-ACP + Nicotinamide adenine dinucleotide | cytosol | 1.3.1.9 | 283165.6.peg.441 or 283165.6.peg.147 | -
3OAS4M5: 4-methyl-pentanoyl-ACPmalonyl-[acyl-carrier-protein] C-acyltransferase (decarboxylating) | 4-methyl-pentanoyl-ACP + proton + Malonyl-[acyl-carrier protein] => 6-methyl-3-oxo-heptanoyl-ACP + acyl carrier protein + Carbon dioxide | cytosol | 2.3.1.41 | 283165.6.peg.679 and (283165.6.peg.658 or 283165.6.peg.572) | -
3OAR6M7: 6-methyl-3-oxo-heptanoyl-ACPNADP+ oxidoreductase | 6-methyl-3-oxo-heptanoyl-ACP + proton + Nicotinamide adenine dinucleotide phosphate - reduced <=> 6-methyl-3-hydroxy-heptanoyl-ACP + Nicotinamide adenine dinucleotide phosphate | cytosol | 1.1.1.100 | 283165.6.peg.570 | -
3HAD6M7: 6-methyl-3-hydroxy-heptanoyl-ACP hydro-lyase | 6-methyl-3-hydroxy-heptanoyl-ACP => 6-methyl-trans-hept-2-enoyl-ACP + Water | cytosol | 4.2.1.59 | 283165.6.peg.839 | -
EAR6M7x: 6-methyl-trans-hept-2-enoyl-ACPNAD+ oxidoreductase (A-specific) | 6-methyl-trans-hept-2-enoyl-ACP + proton + Nicotinamide adenine dinucleotide - reduced => 6-methyl-heptanoyl-ACP + Nicotinamide adenine dinucleotide | cytosol | 1.3.1.9 | 283165.6.peg.441 or 283165.6.peg.147 | -
3OAS6M7: 6-methyl-heptanoyl-ACPmalonyl-[acyl-carrier-protein] C-acyltransferase (decarboxylating) | 6-methyl-heptanoyl-ACP + proton + Malonyl-[acyl-carrier protein] => 8-methyl-3-oxo-nonanoyl-ACP + acyl carrier protein + Carbon dioxide | cytosol | 2.3.1.41 | 283165.6.peg.679 and (283165.6.peg.658 or 283165.6.peg.572) | -
3OAR8M9: 8-methyl-3-oxo-nonanoyl-ACPNADP+ oxidoreductase | 8-methyl-3-oxo-nonanoyl-ACP + proton + Nicotinamide adenine dinucleotide phosphate - reduced <=> 8-methyl-3-hydroxy-nonanoyl-ACP + Nicotinamide adenine dinucleotide phosphate | cytosol | 1.1.1.100 | 283165.6.peg.570 | -
3HAD8M9: 8-methyl-3-hydroxy-nonanoyl-ACP hydro-lyase | 8-methyl-3-hydroxy-nonanoyl-ACP => 8-methyl-trans-non-2-enoyl-ACP + Water | cytosol | 4.2.1.59 | 283165.6.peg.839 | -
EAR8M9x: 8-methyl-trans-non-2-enoyl-ACPNAD+ oxidoreductase (A-specific) | 8-methyl-trans-non-2-enoyl-ACP + proton + Nicotinamide adenine dinucleotide - reduced => 8-methyl-nonanoyl-ACP + Nicotinamide adenine dinucleotide | cytosol | 1.3.1.9 | 283165.6.peg.441 or 283165.6.peg.147 | -
3OAS8M9: 8-methyl-nonanoyl-ACPmalonyl-[acyl-carrier-protein] C-acyltransferase (decarboxylating) | 8-methyl-nonanoyl-ACP + proton + Malonyl-[acyl-carrier protein] => 10-methyl-3-oxo-undecanoyl-ACP + acyl carrier protein + Carbon dioxide | cytosol | 2.3.1.41 | 283165.6.peg.679 and (283165.6.peg.658 or 283165.6.peg.572) | -
3OAR10M11: 10-methyl-3-oxo-undecanoyl-ACPNADP+ oxidoreductase | 10-methyl-3-oxo-undecanoyl-ACP + proton + Nicotinamide adenine dinucleotide phosphate - reduced <=> 10-methyl-3-hydroxy-undecanoyl-ACP + Nicotinamide adenine dinucleotide phosphate | cytosol | 1.1.1.100 | 283165.6.peg.570 | -
3HAD10M11: 10-methyl-3-hydroxy-undecanoyl-ACP hydro-lyase | 10-methyl-3-hydroxy-undecanoyl-ACP => 10-methyl-trans-undec-2-enoyl-ACP + Water | cytosol | 4.2.1.59 | 283165.6.peg.839 | -
EAR10M11x: 10-methyl-trans-undec-2-enoyl-ACPNAD+ oxidoreductase (A-specific) | 10-methyl-trans-undec-2-enoyl-ACP + proton + Nicotinamide adenine dinucleotide - reduced => 10-methyl-undecanoyl-ACP + Nicotinamide adenine dinucleotide | cytosol | 1.3.1.9 | 283165.6.peg.441 or 283165.6.peg.147 | -
3OAS10M11: 10-methyl-undecanoyl-ACPmalonyl-[acyl-carrier-protein] C-acyltransferase (decarboxylating) | 10-methyl-undecanoyl-ACP + proton + Malonyl-[acyl-carrier protein] => 12-methyl-3-oxo-tridecanoyl-ACP + acyl carrier protein + Carbon dioxide | cytosol | 2.3.1.41 | 283165.6.peg.679 and (283165.6.peg.658 or 283165.6.peg.572) | -
3OAR12M13: 12-methyl-3-oxo-tridecanoyl-ACPNADP+ oxidoreductase | 12-methyl-3-oxo-tridecanoyl-ACP + proton + Nicotinamide adenine dinucleotide phosphate - reduced <=> 12-methyl-3-hydroxy-tridecanoyl-ACP + Nicotinamide adenine dinucleotide phosphate | cytosol | 1.1.1.100 | 283165.6.peg.570 | -
3HAD12M13: 12-methyl-3-hydroxy-tridecanoyl-ACP hydro-lyase | 12-methyl-3-hydroxy-tridecanoyl-ACP => 12-methyl-trans-tridec-2-enoyl-ACP + Water | cytosol | 4.2.1.59 | 283165.6.peg.839 | -
EAR12M13x: 12-methyl-trans-tridec-2-enoyl-ACPNAD+ oxidoreductase (A-specific) | 12-methyl-trans-tridec-2-enoyl-ACP + proton + Nicotinamide adenine dinucleotide - reduced => 12-methyl-tridecanoyl-ACP + Nicotinamide adenine dinucleotide | cytosol | 1.3.1.9 | 283165.6.peg.441 or 283165.6.peg.147 | -
3OAS12M13: 12-methyl-tridecanoyl-ACPmalonyl-[acyl-carrier-protein] C-acyltransferase (decarboxylating) | 12-methyl-tridecanoyl-ACP + proton + Malonyl-[acyl-carrier protein] => 14-methyl-3-oxo-pentadecanoyl-ACP + acyl carrier protein + Carbon dioxide | cytosol | 2.3.1.41 | 283165.6.peg.679 and (283165.6.peg.658 or 283165.6.peg.572) | -
3OAR14M15: 14-methyl-3-oxo-pentadecanoyl-ACPNADP+ oxidoreductase | 14-methyl-3-oxo-pentadecanoyl-ACP + proton + Nicotinamide adenine dinucleotide phosphate - reduced <=> 14-methyl-3-hydroxy-pentadecanoyl-ACP + Nicotinamide adenine dinucleotide phosphate | cytosol | 1.1.1.100 | 283165.6.peg.570 | -
3HAD14M15: 14-methyl-3-hydroxy-pentadecanoyl-ACP hydro-lyase | 14-methyl-3-hydroxy-pentadecanoyl-ACP => 14-methyl-trans-pentadec-2-enoyl-ACP + Water | cytosol | 4.2.1.59 | 283165.6.peg.839 | -
EAR14M15x: 14-methyl-trans-pentadec-2-enoyl-ACPNAD+ oxidoreductase (A-specific) | 14-methyl-trans-pentadec-2-enoyl-ACP + proton + Nicotinamide adenine dinucleotide - reduced => 14-methyl-pentadecanoyl-ACP + Nicotinamide adenine dinucleotide | cytosol | 1.3.1.9 | 283165.6.peg.441 or 283165.6.peg.147 | -
3OAS3M4: 3-methylbutanoyl-ACPmalonyl-[acyl-carrier-protein] C-acyltransferase (decarboxylating) | 3-methylbutanoyl-ACP,isovaleryl-ACP + proton + Malonyl-[acyl-carrier protein] => 5-methyl-3-oxo-hexanoyl-ACP + acyl carrier protein + Carbon dioxide | cytosol | 2.3.1.41 | 283165.6.peg.679 and (283165.6.peg.658 or 283165.6.peg.572) | -
3OAR5M6: 5-methyl-3-oxo-hexanoyl-ACPNADP+ oxidoreductase | 5-methyl-3-oxo-hexanoyl-ACP + proton + Nicotinamide adenine dinucleotide phosphate - reduced <=> 5-methyl-3-hydroxy-hexanoyl-ACP + Nicotinamide adenine dinucleotide phosphate | cytosol | 1.1.1.100 | 283165.6.peg.570 | -
3HAD5M6: 5-methyl-3-hydroxy-hexanoyl-ACP hydro-lyase | 5-methyl-3-hydroxy-hexanoyl-ACP => 5-methyl-trans-hex-2-enoyl-ACP + Water | cytosol | 4.2.1.59 | 283165.6.peg.839 | -
EAR5M6x: 5-methyl-trans-hex-2-enoyl-ACPNAD+ oxidoreductase (A-specific) | 5-methyl-trans-hex-2-enoyl-ACP + proton + Nicotinamide adenine dinucleotide - reduced => 5-methyl-hexanoyl-ACP + Nicotinamide adenine dinucleotide | cytosol | 1.3.1.9 | 283165.6.peg.441 or 283165.6.peg.147 | -
3OAS5M6: 5-methyl-hexanoyl-ACPmalonyl-[acyl-carrier-protein] C-acyltransferase (decarboxylating) | 5-methyl-hexanoyl-ACP + proton + Malonyl-[acyl-carrier protein] => 7-methyl-3-oxo-octanoyl-ACP + acyl carrier protein + Carbon dioxide | cytosol | 2.3.1.41 | 283165.6.peg.679 and (283165.6.peg.658 or 283165.6.peg.572) | -
3OAR7M8: 7-methyl-3-oxo-octanoyl-ACPNADP+ oxidoreductase | 7-methyl-3-oxo-octanoyl-ACP + proton + Nicotinamide adenine dinucleotide phosphate - reduced <=> 7-methyl-3-hydroxy-octanoyl-ACP + Nicotinamide adenine dinucleotide phosphate | cytosol | 1.1.1.100 | 283165.6.peg.570 | -
3HAD7M8: 7-methyl-3-hydroxy-octanoyl-ACP hydro-lyase | 7-methyl-3-hydroxy-octanoyl-ACP => 7-methyl-trans-oct-2-enoyl-ACP + Water | cytosol | 4.2.1.59 | 283165.6.peg.839 | -
EAR7M8x: 7-methyl-trans-oct-2-enoyl-ACPNAD+ oxidoreductase (A-specific) | 7-methyl-trans-oct-2-enoyl-ACP + proton + Nicotinamide adenine dinucleotide - reduced => 7-methyl-octanoyl-ACP + Nicotinamide adenine dinucleotide | cytosol | 1.3.1.9 | 283165.6.peg.441 or 283165.6.peg.147 | -
3OAS7M8: 7-methyl-octanoyl-ACPmalonyl-[acyl-carrier-protein] C-acyltransferase (decarboxylating) | 7-methyl-octanoyl-ACP + proton + Malonyl-[acyl-carrier protein] => 9-methyl-3-oxo-decanoyl-ACP + acyl carrier protein + Carbon dioxide | cytosol | 2.3.1.41 | 283165.6.peg.679 and (283165.6.peg.658 or 283165.6.peg.572) | -
3OAR9M10: 9-methyl-3-oxo-decanoyl-ACPNADP+ oxidoreductase | 9-methyl-3-oxo-decanoyl-ACP + proton + Nicotinamide adenine dinucleotide phosphate - reduced <=> 9-methyl-3-hydroxy-decanoyl-ACP + Nicotinamide adenine dinucleotide phosphate | cytosol | 1.1.1.100 | 283165.6.peg.570 | -
3HAD9M10: 9-methyl-3-hydroxy-decanoyl-ACP hydro-lyase | 9-methyl-3-hydroxy-decanoyl-ACP => 9-methyl-trans-dec-2-enoyl-ACP + Water | cytosol | 4.2.1.59 | 283165.6.peg.839 | -
EAR9M10x: 9-methyl-trans-dec-2-enoyl-ACPNAD+ oxidoreductase (A-specific) | 9-methyl-trans-dec-2-enoyl-ACP + proton + Nicotinamide adenine dinucleotide - reduced => 9-methyl-decanoyl-ACP + Nicotinamide adenine dinucleotide | cytosol | 1.3.1.9 | 283165.6.peg.441 or 283165.6.peg.147 | -
3OAS9M10: 9-methyl-decanoyl-ACPmalonyl-[acyl-carrier-protein] C-acyltransferase (decarboxylating) | 9-methyl-decanoyl-ACP + proton + Malonyl-[acyl-carrier protein] => 11-methyl-3-oxo-dodecanoyl-ACP + acyl carrier protein + Carbon dioxide | cytosol | 2.3.1.41 | 283165.6.peg.679 and (283165.6.peg.658 or 283165.6.peg.572) | -
3OAR11M12: 11-methyl-3-oxo-dodecanoyl-ACPNADP+ oxidoreductase | 11-methyl-3-oxo-dodecanoyl-ACP + proton + Nicotinamide adenine dinucleotide phosphate - reduced <=> 11-methyl-3-hydroxy-dodecanoyl-ACP + Nicotinamide adenine dinucleotide phosphate | cytosol | 1.1.1.100 | 283165.6.peg.570 | -
3HAD11M12: 11-methyl-3-hydroxy-dodecanoyl-ACP hydro-lyase | 11-methyl-3-hydroxy-dodecanoyl-ACP => 11-methyl-trans-dodec-2-enoyl-ACP + Water | cytosol | 4.2.1.59 | 283165.6.peg.839 | -
EAR11M12x: 11-methyl-trans-dodec-2-enoyl-ACPNAD+ oxidoreductase (A-specific) | 11-methyl-trans-dodec-2-enoyl-ACP + proton + Nicotinamide adenine dinucleotide - reduced => 11-methyl-dodecanoyl-ACP + Nicotinamide adenine dinucleotide | cytosol | 1.3.1.9 | 283165.6.peg.441 or 283165.6.peg.147 | -
3OAS11M12: 11-methyl-dodecanoyl-ACPmalonyl-[acyl-carrier-protein] C-acyltransferase (decarboxylating) | 11-methyl-dodecanoyl-ACP + proton + Malonyl-[acyl-carrier protein] => 13-methyl-3-oxo-tetra-decanoyl-ACP + acyl carrier protein + Carbon dioxide | cytosol | 2.3.1.41 | 283165.6.peg.679 and (283165.6.peg.658 or 283165.6.peg.572) | -
3OAR13M14: 13-methyl-3-oxo-tetra-decanoyl-ACPNADP+ oxidoreductase | 13-methyl-3-oxo-tetra-decanoyl-ACP + proton + Nicotinamide adenine dinucleotide phosphate - reduced <=> 13-methyl-3-hydroxy-tetra-decanoyl-ACP + Nicotinamide adenine dinucleotide phosphate | cytosol | 1.1.1.100 | 283165.6.peg.570 | -
3HAD13M14: 13-methyl-3-hydroxy-tetra-decanoyl-ACP hydro-lyase | 13-methyl-3-hydroxy-tetra-decanoyl-ACP => 13-methyl-trans-tetra-dec-2-enoyl-ACP + Water | cytosol | 4.2.1.59 | 283165.6.peg.839 | -
EAR13M14x: 13-methyl-trans-tetra-dec-2-enoyl-ACPNAD+ oxidoreductase (A-specific) | 13-methyl-trans-tetra-dec-2-enoyl-ACP + proton + Nicotinamide adenine dinucleotide - reduced => 13-methyl-tetra-decanoyl-ACP + Nicotinamide adenine dinucleotide | cytosol | 1.3.1.9 | 283165.6.peg.441 or 283165.6.peg.147 | -
3OAS13M14: 13-methyl-tetra-decanoyl-ACPmalonyl-[acyl-carrier-protein] C-acyltransferase (decarboxylating) | 13-methyl-tetra-decanoyl-ACP + proton + Malonyl-[acyl-carrier protein] => 15-methyl-3-oxo-hexa-decanoyl-ACP + acyl carrier protein + Carbon dioxide | cytosol | 2.3.1.41 | 283165.6.peg.679 and (283165.6.peg.658 or 283165.6.peg.572) | -
3OAR15M16: 15-methyl-3-oxo-hexa-decanoyl-ACPNADP+ oxidoreductase | 15-methyl-3-oxo-hexa-decanoyl-ACP + proton + Nicotinamide adenine dinucleotide phosphate - reduced <=> 15-methyl-3-hydroxy-hexa-decanoyl-ACP + Nicotinamide adenine dinucleotide phosphate | cytosol | 1.1.1.100 | 283165.6.peg.570 | -
3HAD15M16: 15-methyl-3-hydroxy-hexa-decanoyl-ACP hydro-lyase | 15-methyl-3-hydroxy-hexa-decanoyl-ACP => 15-methyl-trans-hexa-dec-2-enoyl-ACP + Water | cytosol | 4.2.1.59 | 283165.6.peg.839 | -
EAR15M16x: 15-methyl-trans-hexa-dec-2-enoyl-ACPNAD+ oxidoreductase (A-specific) | 15-methyl-trans-hexa-dec-2-enoyl-ACP + proton + Nicotinamide adenine dinucleotide - reduced => 15-methyl-hexa-decanoyl-ACP + Nicotinamide adenine dinucleotide | cytosol | 1.3.1.9 | 283165.6.peg.441 or 283165.6.peg.147 | -
3OAS4M3O6: 4-methyl-3-oxo-hexanoyl-ACPmalonyl-[acyl-carrier-protein] C-acyltransferase (decarboxylating) | 2-methylbutanoyl-ACP,2-methylbutyryl-ACP + proton + Malonyl-[acyl-carrier protein] => 4-methyl-3-oxo-hexanoyl-ACP + acyl carrier protein + Carbon dioxide | cytosol | 2.3.1.41 | 283165.6.peg.679 and (283165.6.peg.658 or 283165.6.peg.572) | -
3OAR4M6: 4-methyl-3-oxo-hexanoyl-ACPNADP+ oxidoreductase | 4-methyl-3-oxo-hexanoyl-ACP + proton + Nicotinamide adenine dinucleotide phosphate - reduced <=> 4-methyl-3-hydroxy-hexanoyl-ACP + Nicotinamide adenine dinucleotide phosphate | cytosol | 1.1.1.100 | 283165.6.peg.570 | -
3HAD4M6: 4-methyl-3-hydroxy-hexanoyl-ACP hydro-lyase | 4-methyl-3-hydroxy-hexanoyl-ACP => 4-methyl-trans-hex-2-enoyl-ACP + Water | cytosol | 4.2.1.59 | 283165.6.peg.839 | -
EAR4M6x: 4-methyl-trans-hex-2-enoyl-ACPNAD+ oxidoreductase (A-specific) | 4-methyl-trans-hex-2-enoyl-ACP + proton + Nicotinamide adenine dinucleotide - reduced => 4-methyl-hexanoyl-ACP + Nicotinamide adenine dinucleotide | cytosol | 1.3.1.9 | 283165.6.peg.441 or 283165.6.peg.147 | -
3OAS4M6: 4-methyl-hexanoyl-ACPmalonyl-[acyl-carrier-protein] C-acyltransferase (decarboxylating) | 4-methyl-hexanoyl-ACP + proton + Malonyl-[acyl-carrier protein] => 6-methyl-3-oxo-octanoyl-ACP + acyl carrier protein + Carbon dioxide | cytosol | 2.3.1.41 | 283165.6.peg.679 and (283165.6.peg.658 or 283165.6.peg.572) | -
3OAR6M8: 6-methyl-3-oxo-octanoyl-ACPNADP+ oxidoreductase | 6-methyl-3-oxo-octanoyl-ACP + proton + Nicotinamide adenine dinucleotide phosphate - reduced <=> 6-methyl-3-hydroxy-octanoyl-ACP + Nicotinamide adenine dinucleotide phosphate | cytosol | 1.1.1.100 | 283165.6.peg.570 | -
3HAD6M8: 6-methyl-3-hydroxy-octanoyl-ACP hydro-lyase | 6-methyl-3-hydroxy-octanoyl-ACP => 6-methyl-trans-oct-2-enoyl-ACP + Water | cytosol | 4.2.1.59 | 283165.6.peg.839 | -
EAR6M8x: 6-methyl-trans-oct-2-enoyl-ACPNAD+ oxidoreductase (A-specific) | 6-methyl-trans-oct-2-enoyl-ACP + proton + Nicotinamide adenine dinucleotide - reduced => 6-methyl-octanoyl-ACP + Nicotinamide adenine dinucleotide | cytosol | 1.3.1.9 | 283165.6.peg.441 or 283165.6.peg.147 | -
3OAS6M8: 6-methyl-octanoyl-ACPmalonyl-[acyl-carrier-protein] C-acyltransferase (decarboxylating) | 6-methyl-octanoyl-ACP + proton + Malonyl-[acyl-carrier protein] => 8-methyl-3-oxo-decanoyl-ACP + acyl carrier protein + Carbon dioxide | cytosol | 2.3.1.41 | 283165.6.peg.679 and (283165.6.peg.658 or 283165.6.peg.572) | -
3OAR8M10: 8-methyl-3-oxo-decanoyl-ACPNADP+ oxidoreductase | 8-methyl-3-oxo-decanoyl-ACP + proton + Nicotinamide adenine dinucleotide phosphate - reduced <=> 8-methyl-3-hydroxy-decanoyl-ACP + Nicotinamide adenine dinucleotide phosphate | cytosol | 1.1.1.100 | 283165.6.peg.570 | -
3HAD8M10: 8-methyl-3-hydroxy-decanoyl-ACP hydro-lyase | 8-methyl-3-hydroxy-decanoyl-ACP => 8-methyl-trans-dec-2-enoyl-ACP + Water | cytosol | 4.2.1.59 | 283165.6.peg.839 | -
EAR8M10x: 8-methyl-trans-dec-2-enoyl-ACPNAD+ oxidoreductase (A-specific) | 8-methyl-trans-dec-2-enoyl-ACP + proton + Nicotinamide adenine dinucleotide - reduced => 8-methyl-decanoyl-ACP + Nicotinamide adenine dinucleotide | cytosol | 1.3.1.9 | 283165.6.peg.441 or 283165.6.peg.147 | -
3OAS8M10: 8-methyl-decanoyl-ACPmalonyl-[acyl-carrier-protein] C-acyltransferase (decarboxylating) | 8-methyl-decanoyl-ACP + proton + Malonyl-[acyl-carrier protein] => 10-methyl-3-oxo-dodecanoyl-ACP + acyl carrier protein + Carbon dioxide | cytosol | 2.3.1.41 | 283165.6.peg.679 and (283165.6.peg.658 or 283165.6.peg.572) | -
3OAR10M12: 10-methyl-3-oxo-dodecanoyl-ACPNADP+ oxidoreductase | 10-methyl-3-oxo-dodecanoyl-ACP + proton + Nicotinamide adenine dinucleotide phosphate - reduced <=> 10-methyl-3-hydroxy-dodecanoyl-ACP + Nicotinamide adenine dinucleotide phosphate | cytosol | 1.1.1.100 | 283165.6.peg.570 | -
3HAD10M12: 10-methyl-3-hydroxy-dodecanoyl-ACP hydro-lyase | 10-methyl-3-hydroxy-dodecanoyl-ACP => 10-methyl-trans-dodec-2-enoyl-ACP + Water | cytosol | 4.2.1.59 | 283165.6.peg.839 | -
EAR10M12x: 10-methyl-trans-dodec-2-enoyl-ACPNAD+ oxidoreductase (A-specific) | 10-methyl-trans-dodec-2-enoyl-ACP + proton + Nicotinamide adenine dinucleotide - reduced => 10-methyl-dodecanoyl-ACP + Nicotinamide adenine dinucleotide | cytosol | 1.3.1.9 | 283165.6.peg.441 or 283165.6.peg.147 | -
3OAS10M12: 10-methyl-dodecanoyl-ACPmalonyl-[acyl-carrier-protein] C-acyltransferase (decarboxylating) | 10-methyl-dodecanoyl-ACP + proton + Malonyl-[acyl-carrier protein] => 12-methyl-3-oxo-tetra-decanoyl-ACP + acyl carrier protein + Carbon dioxide | cytosol | 2.3.1.41 | 283165.6.peg.679 and (283165.6.peg.658 or 283165.6.peg.572) | -
3OAR12M14: 12-methyl-3-oxo-tetra-decanoyl-ACPNADP+ oxidoreductase | 12-methyl-3-oxo-tetra-decanoyl-ACP + proton + Nicotinamide adenine dinucleotide phosphate - reduced <=> 12-methyl-3-hydroxy-tetra-decanoyl-ACP + Nicotinamide adenine dinucleotide phosphate | cytosol | 1.1.1.100 | 283165.6.peg.570 | -
3HAD12M14: 12-methyl-3-hydroxy-tetra-decanoyl-ACP hydro-lyase | 12-methyl-3-hydroxy-tetra-decanoyl-ACP => 12-methyl-trans-tetra-dec-2-enoyl-ACP + Water | cytosol | 4.2.1.59 | 283165.6.peg.839 | -
EAR12M14x: 12-methyl-trans-tetra-dec-2-enoyl-ACPNAD+ oxidoreductase (A-specific) | 12-methyl-trans-tetra-dec-2-enoyl-ACP + proton + Nicotinamide adenine dinucleotide - reduced => 12-methyl-tetra-decanoyl-ACP + Nicotinamide adenine dinucleotide | cytosol | 1.3.1.9 | 283165.6.peg.441 or 283165.6.peg.147 | -
3OAS12M14: 12-methyl-tetra-decanoyl-ACPmalonyl-[acyl-carrier-protein] C-acyltransferase (decarboxylating) | 12-methyl-tetra-decanoyl-ACP + proton + Malonyl-[acyl-carrier protein] => 14-methyl-3-oxo-hexa-decanoyl-ACP + acyl carrier protein + Carbon dioxide | cytosol | 2.3.1.41 | 283165.6.peg.679 and (283165.6.peg.658 or 283165.6.peg.572) | -
3OAR14M16: 14-methyl-3-oxo-hexa-decanoyl-ACPNADP+ oxidoreductase | 14-methyl-3-oxo-hexa-decanoyl-ACP + proton + Nicotinamide adenine dinucleotide phosphate - reduced <=> 14-methyl-3-hydroxy-hexa-decanoyl-ACP + Nicotinamide adenine dinucleotide phosphate | cytosol | 1.1.1.100 | 283165.6.peg.570 | -
3HAD14M16: 14-methyl-3-hydroxy-hexa-decanoyl-ACP hydro-lyase | 14-methyl-3-hydroxy-hexa-decanoyl-ACP => 14-methyl-trans-hexa-dec-2-enoyl-ACP + Water | cytosol | 4.2.1.59 | 283165.6.peg.839 | -
EAR14M16x: 14-methyl-trans-hexa-dec-2-enoyl-ACPNAD+ oxidoreductase (A-specific) | 14-methyl-trans-hexa-dec-2-enoyl-ACP + proton + Nicotinamide adenine dinucleotide - reduced => 14-methyl-hexa-decanoyl-ACP + Nicotinamide adenine dinucleotide | cytosol | 1.3.1.9 | 283165.6.peg.441 or 283165.6.peg.147 | -
KAS14: beta-ketoacyl-ACP synthase | Acetyl-ACP + proton + Malonyl-[acyl-carrier protein] => acyl carrier protein + Acetoacetyl-ACP + Carbon dioxide | cytosol | 2.3.1.41 | (283165.6.peg.679 and (283165.6.peg.658 or 283165.6.peg.572)) or 283165.6.peg.148 | -
3OAR40: 3-oxoacyl-[acyl-carrier-protein] reductase (n-C4:0) | Acetoacetyl-ACP + proton + Nicotinamide adenine dinucleotide phosphate - reduced <=> (3R)-3-Hydroxyacyl-[acyl-carrier protein] + Nicotinamide adenine dinucleotide phosphate | cytosol | 1.1.1.100 | 283165.6.peg.570 | -
3HAD40: 3-hydroxyacyl-[acyl-carrier-protein] dehydratase (n-C4:0) | (3R)-3-Hydroxyacyl-[acyl-carrier protein] => But-2-enoyl-[acyl-carrier protein] + Water | cytosol | 4.2.1.59 | 283165.6.peg.839 or 283165.6.peg.149 | -
EAR40x: enoyl-[acyl-carrier-protein] reductase (NADH) (n-C4:0) | But-2-enoyl-[acyl-carrier protein] + proton + Nicotinamide adenine dinucleotide - reduced => Butyryl-ACP (n-C4:0ACP) + Nicotinamide adenine dinucleotide | cytosol | 1.3.1.9 | 283165.6.peg.441 or 283165.6.peg.147 | -
3OAS60: 3-oxoacyl-[acyl-carrier-protein] synthase (n-C6:0) | Butyryl-ACP (n-C4:0ACP) + proton + Malonyl-[acyl-carrier protein] => 3-Oxohexanoyl-[acyl-carrier protein] + acyl carrier protein + Carbon dioxide | cytosol | 2.3.1.41 | (283165.6.peg.679 and (283165.6.peg.658 or 283165.6.peg.572)) or 283165.6.peg.148 | -
3OAR60: 3-oxoacyl-[acyl-carrier-protein] reductase (n-C6:0) | 3-Oxohexanoyl-[acyl-carrier protein] + proton + Nicotinamide adenine dinucleotide phosphate - reduced <=> (R)-3-Hydroxyhexanoyl-[acyl-carrier protein] + Nicotinamide adenine dinucleotide phosphate | cytosol | 1.1.1.100 | 283165.6.peg.570 | -
3HAD60: 3-hydroxyacyl-[acyl-carrier-protein] dehydratase (n-C6:0) | (R)-3-Hydroxyhexanoyl-[acyl-carrier protein] => Water + trans-Hex-2-enoyl-[acyl-carrier protein] | cytosol | 4.2.1.59 | 283165.6.peg.839 or 283165.6.peg.149 | -
EAR60x: enoyl-[acyl-carrier-protein] reductase (NADH) (n-C6:0) | proton + Nicotinamide adenine dinucleotide - reduced + trans-Hex-2-enoyl-[acyl-carrier protein] => Hexanoyl-ACP (n-C6:0ACP) + Nicotinamide adenine dinucleotide | cytosol | 1.3.1.9 | 283165.6.peg.441 or 283165.6.peg.147 | -
3OAS80: 3-oxoacyl-[acyl-carrier-protein] synthase (n-C8:0) | proton + Hexanoyl-ACP (n-C6:0ACP) + Malonyl-[acyl-carrier protein] => 3-Oxooctanoyl-[acyl-carrier protein] + acyl carrier protein + Carbon dioxide | cytosol | 2.3.1.41 | (283165.6.peg.679 and (283165.6.peg.658 or 283165.6.peg.572)) or 283165.6.peg.148 | -
3OAR80: 3-oxoacyl-[acyl-carrier-protein] reductase (n-C8:0) | 3-Oxooctanoyl-[acyl-carrier protein] + proton + Nicotinamide adenine dinucleotide phosphate - reduced <=> (R)-3-Hydroxyoctanoyl-[acyl-carrier protein] + Nicotinamide adenine dinucleotide phosphate | cytosol | 1.1.1.100 | 283165.6.peg.570 | -
3HAD80: 3-hydroxyacyl-[acyl-carrier-protein] dehydratase (n-C8:0) | (R)-3-Hydroxyoctanoyl-[acyl-carrier protein] => Water + trans-Oct-2-enoyl-[acyl-carrier protein] | cytosol | 4.2.1.59 | 283165.6.peg.149 or 283165.6.peg.839 | -
EAR80x: enoyl-[acyl-carrier-protein] reductase (NADH) (n-C8:0) | proton + Nicotinamide adenine dinucleotide - reduced + trans-Oct-2-enoyl-[acyl-carrier protein] => Nicotinamide adenine dinucleotide + Octanoyl-ACP (n-C8:0ACP) | cytosol | 1.3.1.9 | 283165.6.peg.441 or 283165.6.peg.147 | -
3OAS100: 3-oxoacyl-[acyl-carrier-protein] synthase (n-C10:0) | proton + Malonyl-[acyl-carrier protein] + Octanoyl-ACP (n-C8:0ACP) => 3-Oxodecanoyl-[acyl-carrier protein] + acyl carrier protein + Carbon dioxide | cytosol | 2.3.1.41 | (283165.6.peg.679 and (283165.6.peg.658 or 283165.6.peg.572)) or 283165.6.peg.148 | -
3OAR100: 3-oxoacyl-[acyl-carrier-protein] reductase (n-C10:0) | 3-Oxodecanoyl-[acyl-carrier protein] + proton + Nicotinamide adenine dinucleotide phosphate - reduced <=> (R)-3-Hydroxydecanoyl-[acyl-carrier protein] + Nicotinamide adenine dinucleotide phosphate | cytosol | 1.1.1.100 | 283165.6.peg.570 | -
3HAD100: 3-hydroxyacyl-[acyl-carrier-protein] dehydratase (n-C10:0) | (R)-3-Hydroxydecanoyl-[acyl-carrier protein] => Water + trans-Dec-2-enoyl-[acyl-carrier protein] | cytosol | 4.2.1.59 | 283165.6.peg.149 or 283165.6.peg.839 | -
EAR100x: enoyl-[acyl-carrier-protein] reductase (NADH) (n-C10:0) | proton + Nicotinamide adenine dinucleotide - reduced + trans-Dec-2-enoyl-[acyl-carrier protein] => Decanoyl-ACP (n-C10:0ACP) + Nicotinamide adenine dinucleotide | cytosol | 1.3.1.9 | 283165.6.peg.441 or 283165.6.peg.147 | -
3OAS120: 3-oxoacyl-[acyl-carrier-protein] synthase (n-C12:0) | Decanoyl-ACP (n-C10:0ACP) + proton + Malonyl-[acyl-carrier protein] => 3-Oxododecanoyl-[acyl-carrier protein] + acyl carrier protein + Carbon dioxide | cytosol | 2.3.1.41 | (283165.6.peg.679 and (283165.6.peg.658 or 283165.6.peg.572)) or 283165.6.peg.148 | -
3OAR120: 3-oxoacyl-[acyl-carrier-protein] reductase (n-C12:0) | 3-Oxododecanoyl-[acyl-carrier protein] + proton + Nicotinamide adenine dinucleotide phosphate - reduced <=> (R)-3-Hydroxydodecanoyl-[acyl-carrier protein] + Nicotinamide adenine dinucleotide phosphate | cytosol | 1.1.1.100 | 283165.6.peg.570 | -
3HAD120: 3-hydroxyacyl-[acyl-carrier-protein] dehydratase (n-C12:0) | (R)-3-Hydroxydodecanoyl-[acyl-carrier protein] => Water + trans-Dodec-2-enoyl-[acyl-carrier protein] | cytosol | 4.2.1.59 | 283165.6.peg.839 or 283165.6.peg.149 | -
EAR120x: enoyl-[acyl-carrier-protein] reductase (NADH) (n-C12:0) | proton + Nicotinamide adenine dinucleotide - reduced + trans-Dodec-2-enoyl-[acyl-carrier protein] => Dodecanoyl-ACP (n-C12:0ACP) + Nicotinamide adenine dinucleotide | cytosol | 1.3.1.9 | 283165.6.peg.441 or 283165.6.peg.147 | -
3OAS140: 3-oxoacyl-[acyl-carrier-protein] synthase (n-C14:0) | Dodecanoyl-ACP (n-C12:0ACP) + proton + Malonyl-[acyl-carrier protein] => 3-Oxotetradecanoyl-[acyl-carrier protein] + acyl carrier protein + Carbon dioxide | cytosol | 2.3.1.41 | (283165.6.peg.679 and (283165.6.peg.658 or 283165.6.peg.572)) or 283165.6.peg.148 | -
3OAR140: 3-oxoacyl-[acyl-carrier-protein] reductase (n-C14:0) | 3-Oxotetradecanoyl-[acyl-carrier protein] + proton + Nicotinamide adenine dinucleotide phosphate - reduced <=> (R)-3-Hydroxytetradecanoyl-[acyl-carrier protein] + Nicotinamide adenine dinucleotide phosphate | cytosol | 1.1.1.100 | 283165.6.peg.570 | -
3HAD140: 3-hydroxyacyl-[acyl-carrier-protein] dehydratase (n-C14:0) | (R)-3-Hydroxytetradecanoyl-[acyl-carrier protein] => Water + trans-Tetradec-2-enoyl-[acyl-carrier protein] | cytosol | 4.2.1.59 | 283165.6.peg.839 or 283165.6.peg.149 | -
EAR140x: enoyl-[acyl-carrier-protein] reductase (NADH) (n-C14:0) | proton + Nicotinamide adenine dinucleotide - reduced + trans-Tetradec-2-enoyl-[acyl-carrier protein] => Myristoyl-ACP (n-C14:0ACP) + Nicotinamide adenine dinucleotide | cytosol | 1.3.1.9 | 283165.6.peg.441 or 283165.6.peg.147 | -
3OAS160: 3-oxoacyl-[acyl-carrier-protein] synthase (n-C16:0) | proton + Malonyl-[acyl-carrier protein] + Myristoyl-ACP (n-C14:0ACP) => 3-Oxohexadecanoyl-[acyl-carrier protein] + acyl carrier protein + Carbon dioxide | cytosol | 2.3.1.41 | (283165.6.peg.679 and (283165.6.peg.658 or 283165.6.peg.572)) or 283165.6.peg.148 | -
3OAR160: 3-oxoacyl-[acyl-carrier-protein] reductase (n-C16:0) | 3-Oxohexadecanoyl-[acyl-carrier protein] + proton + Nicotinamide adenine dinucleotide phosphate - reduced <=> R-3-hydroxypalmitoyl-[acyl-carrier protein] + Nicotinamide adenine dinucleotide phosphate | cytosol | 1.1.1.100 | 283165.6.peg.570 | -
3HAD160: 3-hydroxyacyl-[acyl-carrier-protein] dehydratase (n-C16:0) | R-3-hydroxypalmitoyl-[acyl-carrier protein] => Water + trans-Hexadec-2-enoyl-[acyl-carrier protein] | cytosol | 4.2.1.59 | 283165.6.peg.149 or 283165.6.peg.839 | -
EAR160x: enoyl-[acyl-carrier-protein] reductase (NADH) (n-C16:0) | proton + Nicotinamide adenine dinucleotide - reduced + trans-Hexadec-2-enoyl-[acyl-carrier protein] => Nicotinamide adenine dinucleotide + Palmitoyl-ACP (n-C16:0ACP) | cytosol | 1.3.1.9 | 283165.6.peg.441 or 283165.6.peg.147 | -
3OAS180: 3-oxoacyl-[acyl-carrier-protein] synthase (n-C18:0) | proton + Malonyl-[acyl-carrier protein] + Palmitoyl-ACP (n-C16:0ACP) => 3-Oxooctadecanoyl-[acyl-carrier protein] + acyl carrier protein + Carbon dioxide | cytosol | 2.3.1.41 | 283165.6.peg.679 and (283165.6.peg.658 or 283165.6.peg.572) | -
3OAR180: 3-oxoacyl-[acyl-carrier-protein] reductase (n-C18:0) | 3-Oxooctadecanoyl-[acyl-carrier protein] + proton + Nicotinamide adenine dinucleotide phosphate - reduced <=> (R)-3-Hydroxyoctadecanoyl-[acyl-carrier protein] + Nicotinamide adenine dinucleotide phosphate | cytosol | 1.1.1.100 | 283165.6.peg.570 | -
3HAD180: 3-hydroxyacyl-[acyl-carrier-protein] dehydratase (n-C18:0) | (R)-3-Hydroxyoctadecanoyl-[acyl-carrier protein] => Water + trans-octadec-2-enoyl-[acyl-carrier protein] | cytosol | 4.2.1.59 | 283165.6.peg.839 | -
EAR180x: enoyl-[acyl-carrier-protein] reductase (NADH) (n-C18:0) | proton + Nicotinamide adenine dinucleotide - reduced + trans-octadec-2-enoyl-[acyl-carrier protein] => Nicotinamide adenine dinucleotide + Octadecanoyl-ACP (n-C18:0ACP) | cytosol | 1.3.1.9 | 283165.6.peg.441 or 283165.6.peg.147 | -